Path2Models BMID000000141948: C5-Branched dibasic acid metabolism
Organism: Methylovorus sp. (strain SIP3-4)
5 reactions and 9 genes.
The model assigns no subsystems; reactions are grouped by the KEGG pathway of their KEGG reaction, so a group may be only a fragment of its pathway. Arrows are two-way because the pipeline did not curate directions.

- H2O + citraconate(2-) <=> D-erythro-3-methylmalate(2-) in the intracellular. R03898 (EC 4.2.1.35), encoded by Msip34_1552 or Msip34_1554. KEGG R03898.
- NADH(2-) + CO(2) + 2-oxobutanoate <=> D-erythro-3-methylmalate(2-) + NAD(+) in the intracellular. (2R,3S)-3-methylmalate:NAD+ oxidoreductase (EC 1.1.1.85, 1.1.1.n5), encoded by Msip34_1551. KEGG R00994.
- H2O + citraconate(2-) <=> D-citramalate(2-) in the intracellular. (R)-2-Methylmalate hydro-lyase (EC 4.2.1.35), encoded by Msip34_1552 or Msip34_1554. KEGG R03896.
- H(+) + 2 pyruvate <=> CO(2) + 2-acetyllactate in the intracellular. pyruvate:pyruvate acetaldehydetransferase (decarboxylating) (EC 2.2.1.6, 4.1.3.18), encoded by Msip34_0608 or Msip34_0609 or MetaCyc_GHXQ_622_MONOMER or MetaCyc_GHXQ_623_MONOMER. KEGG R00006, R00226.
- CoA + itaconate(2-) + ATP <=> itaconyl-CoA(5-) + ADP + phosphate in the intracellular. Itaconate:CoA ligase (ADP-forming) (EC 6.2.1.5), encoded by Msip34_0905 or Msip34_0906. KEGG R02404.

Genes: Msip34_1552, Msip34_1554, Msip34_1551, Msip34_0608, Msip34_0609, MetaCyc_GHXQ_622_MONOMER, MetaCyc_GHXQ_623_MONOMER, Msip34_0905, Msip34_0906